superpathway of branched chain amino acid biosynthesis in Parabacteroides merdae
Subsystem of 46503.0 (lanl/friendlyNets), a genome-scale metabolic model of Parabacteroides merdae. It holds 3 reactions.
The model file names no subsystems; reactions are grouped by the subsystem or pathway that their identifiers have in BiGG, VMH, KEGG or MetaCyc, so a group may be only a fragment of its pathway.

1. rxn45899_c0
   L-Threonine → 2-Aminobut-2-enoate + H2O  (cytosol)

2. rxn47659_c0
   2-Aminobut-2-enoate → 2-iminiobutanoate  (cytosol)

3. rxn43798_c0, EC 3.5.99.10
   H2O + 2-iminiobutanoate → NH3 + 2-Oxobutyrate  (cytosol)